Androgen and estrogen synthesis and metabolism in Homo sapiens
Subsystem of Th2_Cell_SpecificModel (HelikarLab/COMO), a genome-scale metabolic model of Homo sapiens. It holds 9 reactions and 5 genes.

1. Peroxidase, EC 1.11.1.7, 1.11.1.8, 1.11.2.2
   17Beta-Estradiol-3,4-Semiquinone + 2 H2O ⇌ Hydrogen Peroxide + 4-Hydroxyestradiol  (cytoplasm)
   Genes: MPO or TPO or PRDX6 or LPO or EPX

2. Peroxidase, EC 1.11.1.7, 1.11.1.8, 1.11.2.2
   17Beta-Estradiol-3,4-Semiquinone + 2 H2O ⇌ Hydrogen Peroxide + 4-Hydroxyestradiol  (lysosome)
   Genes: MPO or TPO or PRDX6 or LPO or EPX

3. Quinine 3-Monooxygenase, EC 1.14.13.67
   Estrone + H+ + NADPH + Oxygen → 2-Hydroxyestrone + H2O + NADP+  (cytoplasm)

4. Catechol O-Methyltransferase, EC 2.1.1.6
   2-Hydroxyestrone + S-Adenosyl-L-Methionine ⇌ 2-Methoxyestrone + S-Adenosyl-L-Homocysteine + H+  (cytoplasm)

5. Catechol O-Methyltransferase, EC 2.1.1.6
   2-Hydroxyestradiol + S-Adenosyl-L-Methionine ⇌ 2-Methoxyestradiol-17Beta + S-Adenosyl-L-Homocysteine + H+  (cytoplasm)

6. Quinine 3-Monooxygenase, EC 1.14.13.67
   Estradiol + H+ + NADPH + Oxygen → H2O + 4-Hydroxyestradiol + NADP+  (cytoplasm)

7. Unspecific Monooxygenase, EC 1.14.14.1
   Estrone + H+ + NADPH + Oxygen → 16Alpha-Hydroxyestrone + H2O + NADP+  (cytoplasm)

8. Unspecific Monooxygenase, EC 1.14.14.1
   Estradiol + H+ + NADPH + Oxygen → 2-Hydroxyestradiol + H2O + NADP+  (cytoplasm)

9. 3Alpha-Hydroxysteroid 3-Dehydrogenase (Si-Specific), EC 1.1.1.50
   5Alpha-Androstane-3Alpha,17Beta-Diol + NADP+ ⇌ 17Beta-Hydroxy-5Alpha-Androstan-3-One + H+ + NADPH  (cytoplasm)